One subsystem of AGORA 1.03 Coprobacillus sp. 29_1, a genome-scale metabolic model of Coprobacillus sp. 29_1: 178 reactions and 21 genes (part 1 of 2).

reaction | equation | compartment | EC | gene rule | PMID
14-methyl-hexa-decanoyl-ACP[acyl-carrier-protein] transferase | 14-methyl-hexa-decanoyl-ACP + CoA <-> acyl carrier protein + fa12coa,Anteiso-C17:0 CoA Anteisoheptadecanoyl-CoA | cytosol | - | 469596.3.peg.945 | -
2-methylbutanoyl-CoA[acyl-carrier-protein] transferase | 2-methylbutanoyl-CoA(4-) + acyl carrier protein <-> 2-methylbutanoyl-ACP,2-methylbutyryl-ACP + CoA | cytosol | - | 469596.3.peg.945 | -
12-methyl-tetra-decanoyl-ACP[acyl-carrier-protein] transferase | 12-methyl-tetra-decanoyl-ACP + CoA <-> acyl carrier protein + fa4coa,Anteiso-C15:0 CoA Anteisopentadecanoyl-CoA | cytosol | - | 469596.3.peg.945 | -
2-methylpropionyl-CoA[acyl-carrier-protein] transferase | acyl carrier protein + isobutyryl-CoA(4-) <-> 2-methylpropionyl-ACP,isobutyryl-ACP + CoA | cytosol | - | 469596.3.peg.945 | -
14-methyl-pentadecanoyl-ACP[acyl-carrier-protein] transferase | 14-methyl-pentadecanoyl-ACP + CoA <-> acyl carrier protein + fa6coa,Iso-C16:0 CoA Isohexadecanoyl-CoA | cytosol | - | 469596.3.peg.945 | -
15-methyl-hexa-decanoyl-ACP[acyl-carrier-protein] transferase | 15-methyl-hexa-decanoyl-ACP + CoA <-> acyl carrier protein + fa11coa, Iso-C17:0 CoA Isoheptadecanoyl-CoA | cytosol | - | 469596.3.peg.945 | -
13-methyl-tetra-decanoyl-ACP[acyl-carrier-protein] transferase | 13-methyl-tetra-decanoyl-ACP + CoA <-> acyl carrier protein + fa3coa,Iso-C15:0 CoA Isopentadecanoyl-CoA | cytosol | - | 469596.3.peg.945 | -
12-methyl-tridecanoyl-ACP[acyl-carrier-protein] transferase | 12-methyl-tridecanoyl-ACP + CoA <-> acyl carrier protein + fa1coa,Iso-C14:0 CoA Isotetradecanoyl-CoA | cytosol | - | 469596.3.peg.945 | -
3-methylbutanoyl-CoA[acyl-carrier-protein] transferase | acyl carrier protein + Isovaleryl-CoA <-> 3-methylbutanoyl-ACP,isovaleryl-ACP + CoA | cytosol | - | 469596.3.peg.945 | -
hexadecanoyl-ACP[acyl-carrier-protein] transferase | CoA + Palmitoyl-ACP (n-C16:0ACP) <-> acyl carrier protein + Palmitoyl-CoA (n-C16:0CoA) | cytosol | - | 469596.3.peg.945 | -
stearyl-ACP[acyl-carrier-protein] transferase | CoA + Octadecanoyl-ACP (n-C18:0ACP) <-> acyl carrier protein + Stearoyl-CoA (n-C18:0CoA) | cytosol | - | 469596.3.peg.945 | -
tetradecanoyl-ACP[acyl-carrier-protein] transferase | CoA + Myristoyl-ACP (n-C14:0ACP) <-> acyl carrier protein + Tetradecanoyl-CoA (n-C14:0CoA) | cytosol | - | 469596.3.peg.945 | -
myristoyl-1-acylglycerol-3-phosphate O-acyltransferase | 1-tetradecanoyl-sn-glycerol 3-phosphate + Tetradecanoyl-CoA (n-C14:0CoA) -> CoA + 1,2-ditetradecanoyl-sn-glycerol 3-phosphate | cytosol | - | 469596.3.peg.1741 | -
CDP-diacylglycerol synthetase (n-C14:0) | CTP + H+ + 1,2-ditetradecanoyl-sn-glycerol 3-phosphate -> CDP-1,2-ditetradecanoylglycerol + Diphosphate | cytosol | 2.7.7.41 | 469596.3.peg.2674 | -
Phosphatidylglycerol synthase (n-C14:0) | CDP-1,2-ditetradecanoylglycerol + Glycerol 3-phosphate -> CMP + H+ + Phosphatidylglycerophosphate (ditetradecanoyl, n-C14:0) | cytosol | - | 469596.3.peg.1506 or 469596.3.peg.3066 | -
phosphatidylglycerol phosphate phosphatase (n-C14:0) | H2O + Phosphatidylglycerophosphate (ditetradecanoyl, n-C14:0) -> Phosphatidylglycerol (ditetradecanoyl, n-C14:0) + phosphate | cytosol | - | 469596.3.peg.3617 | -
myristoyl-cardiolipin synthase | 2 Phosphatidylglycerol (ditetradecanoyl, n-C14:0) <-> cardiolipin (tetratetradecanoyl, n-C14:0) + Glycerol | cytosol | - | 469596.3.peg.654 | -
palmitoyl-cardiolipin synthase | 2 Phosphatidylglycerol (dihexadecanoyl, n-C16:0) <-> cardiolipin (tetrahexadecanoyl, n-C16:0) + Glycerol | cytosol | - | 469596.3.peg.654 | -
stearoyl-cardiolipin synthase | 2 Phosphatidylglycerol (dioctadecanoyl, n-C18:0) <-> cardiolipin (tetraoctadecanoyl, n-C18:0) + Glycerol | cytosol | - | 469596.3.peg.654 | -
anteisopentadecanoyl-cardiolipin synthase | 2 Phosphatidylglycerol (12-methyl-tetradecanoyl, anteiso-C15) <-> cardiolipin (12-methyl-tetradecanoyl, anteiso-C15) + Glycerol | cytosol | - | 469596.3.peg.654 | -
anteisoheptadecanoyl-cardiolipin synthase | 2 Phosphatidylglycerol (14-methyl-hexadecanoyl, anteiso-C17) <-> cardiolipin (14-methyl-hexadecanoyl, anteiso-C17) + Glycerol | cytosol | - | 469596.3.peg.654 | -
isotetradecanoyl-cardiolipin synthase | 2 Phosphatidylglycerol (12-methyltridecanoyl, iso-C14) <-> cardiolipin (12-methyl-tridecanoyl, iso-C14) + Glycerol | cytosol | - | 469596.3.peg.654 | -
isopentadecanoyl-cardiolipin synthase | 2 Phosphatidylglycerol (13-methyltetradecanoyl, iso-C15) <-> cardiolipin (13-methyl-tetradecanoyl, iso-C15) + Glycerol | cytosol | - | 469596.3.peg.654 | -
isohexadecanoyl-cardiolipin synthase | 2 Phosphatidylglycerol (14-methylpentadecanoyl, iso-C16) <-> cardiolipin (14-methyl-pentadecanoyl, iso-C16) + Glycerol | cytosol | - | 469596.3.peg.654 | -
isoheptadecanoyl-cardiolipin synthase | 2 Phosphatidylglycerol (15-methyl-hexadecanoyl, iso-C17) <-> cardiolipin (15-methyl-hexadecanoyl, iso-C17) + Glycerol | cytosol | - | 469596.3.peg.654 | -
Glycerol dehydrogenase | Glycerol + NAD+ -> glycerone + H+ + NADH | cytosol | 1.1.1.6 | 469596.3.peg.3107 | -
Glycerol Kinase | ATP + Glycerol -> ADP + Glycerol 3-phosphate + H+ | cytosol | 2.7.1.30 | 469596.3.peg.1584 or 469596.3.peg.3624 | -
glycerol-3-phosphate acyltransferase (C12:0) | Dodecanoyl-ACP (n-C12:0ACP) + Glycerol 3-phosphate -> 1-acyl-sn-glycerol 3-phosphate(2-) + acyl carrier protein | cytosol | 2.3.1.15 | 469596.3.peg.2597 and 469596.3.peg.2864 | -
1-tetradecanoyl-sn-glycerol 3-phosphate O-acyltransferase (n-C12:0) | 1-acyl-sn-glycerol 3-phosphate(2-) + Dodecanoyl-ACP (n-C12:0ACP) -> acyl carrier protein + 1,2-didodecanoyl-sn-glycerol 3-phosphate | cytosol | 2.3.1.51 | 469596.3.peg.1741 | -
CDP-diacylglycerol synthetase (n-C12:0) | CTP + H+ + 1,2-didodecanoyl-sn-glycerol 3-phosphate -> CDP-1,2-didodecanoylglycerol + Diphosphate | cytosol | 2.7.7.41 | 469596.3.peg.2674 | -
Phosphatidylglycerol synthase (n-C12:0) | CDP-1,2-didodecanoylglycerol + Glycerol 3-phosphate -> CMP + H+ + Phosphatidylglycerophosphate (didodecanoyl, n-C12:0) | cytosol | 2.7.8.5 | 469596.3.peg.1506 or 469596.3.peg.3066 | -
phosphatidylglycerol phosphate phosphatase (n-C14:0) | H2O + Phosphatidylglycerophosphate (didodecanoyl, n-C12:0) -> Phosphatidylglycerol (didodecanoyl, n-C12:0) + phosphate | cytosol | 3.1.3.27 | 469596.3.peg.3617 | -
Phosphatidylserine syntase (n-C12:0) | CDP-1,2-didodecanoylglycerol + L-serine -> CMP + H+ + phosphatidylserine (didodecanoyl, n-C12:0) | cytosol | 2.7.8.8 | 469596.3.peg.2188 | -
Phosphatidylserine decarboxylase (n-C12:0) | H+ + phosphatidylserine (didodecanoyl, n-C12:0) -> CO2 + phosphatidylethanolamine (didodecanoyl, n-C12:0) | cytosol | 4.1.1.65 | 469596.3.peg.2189 | -
Lysophospholipase L1 (2-acylglycerophosphotidate, n-C12:0) | 1-acyl-sn-glycerol 3-phosphate(2-) + H2O -> laurate + Glycerol 3-phosphate + H+ | cytosol | - | 469596.3.peg.3501 or 469596.3.peg.878 | -
glycerol-3-phosphate acyltransferase (C14:0) | Glycerol 3-phosphate + Myristoyl-ACP (n-C14:0ACP) -> 1-tetradecanoyl-sn-glycerol 3-phosphate + acyl carrier protein | cytosol | 2.3.1.15 | 469596.3.peg.2597 and 469596.3.peg.2864 | -
1-tetradecanoyl-sn-glycerol 3-phosphate O-acyltransferase (n-C14:0) | 1-tetradecanoyl-sn-glycerol 3-phosphate + Myristoyl-ACP (n-C14:0ACP) -> acyl carrier protein + 1,2-ditetradecanoyl-sn-glycerol 3-phosphate | cytosol | 2.3.1.51 | 469596.3.peg.1741 | -
Lysophospholipase L1 (2-acylglycerophosphotidate, n-C14:0) | 1-tetradecanoyl-sn-glycerol 3-phosphate + H2O -> Glycerol 3-phosphate + H+ + tetradecanoate (n-C14:0) | cytosol | - | 469596.3.peg.3501 or 469596.3.peg.878 | -
glycerol-3-phosphate acyltransferase (C14:1) | Glycerol 3-phosphate + cis-tetradec-7-enoyl-[acyl-carrier protein] (n-C14:1) -> 1-tetradec-7-enoyl-sn-glycerol 3-phosphate + acyl carrier protein | cytosol | 2.3.1.15 | 469596.3.peg.2597 and 469596.3.peg.2864 | -
1-tetradec-7-enoyl-sn-glycerol 3-phosphate O-acyltransferase (n-C14:1) | 1-tetradec-7-enoyl-sn-glycerol 3-phosphate + cis-tetradec-7-enoyl-[acyl-carrier protein] (n-C14:1) -> acyl carrier protein + 1,2-ditetradec-7-enoyl-sn-glycerol 3-phosphate | cytosol | 2.3.1.51 | 469596.3.peg.1741 | -
CDP-diacylglycerol synthetase (n-C14:1) | CTP + H+ + 1,2-ditetradec-7-enoyl-sn-glycerol 3-phosphate -> CDP-1,2-ditetradec-7-enoylglycerol + Diphosphate | cytosol | 2.7.7.41 | 469596.3.peg.2674 | -
Phosphatidylglycerol synthase (n-C14:1) | CDP-1,2-ditetradec-7-enoylglycerol + Glycerol 3-phosphate -> CMP + H+ + Phosphatidylglycerophosphate (ditetradec-7-enoyl, n-C14:1) | cytosol | - | 469596.3.peg.1506 or 469596.3.peg.3066 | -
phosphatidylglycerol phosphate phosphatase (n-C14:1) | H2O + Phosphatidylglycerophosphate (ditetradec-7-enoyl, n-C14:1) -> Phosphatidylglycerol (ditetradec-7-enoyl, n-C14:1) + phosphate | cytosol | - | 469596.3.peg.3617 | -
Phosphatidylserine syntase (n-C14:1) | CDP-1,2-ditetradec-7-enoylglycerol + L-serine -> CMP + H+ + phosphatidylserine (ditetradec-7-enoyl, n-C14:1) | cytosol | - | 469596.3.peg.2188 | -
Phosphatidylserine decarboxylase (n-C14:1) | H+ + phosphatidylserine (ditetradec-7-enoyl, n-C14:1) -> CO2 + phosphatidylethanolamine (ditetradec-7-enoyl, n-C14:1) | cytosol | - | 469596.3.peg.2189 | -
Lysophospholipase L1 (2-acylglycerophosphotidate, n-C14:1) | 1-tetradec-7-enoyl-sn-glycerol 3-phosphate + H2O -> Glycerol 3-phosphate + H+ + tetradecenoate (n-C14:1) | cytosol | - | 469596.3.peg.3501 or 469596.3.peg.878 | -
glycerol-3-phosphate acyltransferase (C16:0) | Glycerol 3-phosphate + Palmitoyl-ACP (n-C16:0ACP) -> 1-hexadecanoyl-sn-glycerol 3-phosphate + acyl carrier protein | cytosol | 2.3.1.15 | 469596.3.peg.2597 and 469596.3.peg.2864 | -
palmitoyl-1-acylglycerol-3-phosphate O-acyltransferase | 1-hexadecanoyl-sn-glycerol 3-phosphate + Palmitoyl-CoA (n-C16:0CoA) -> CoA + 1,2-dihexadecanoyl-sn-glycerol 3-phosphate | cytosol | - | 469596.3.peg.1741 | -
CDP-diacylglycerol synthetase (n-C16:0) | CTP + H+ + 1,2-dihexadecanoyl-sn-glycerol 3-phosphate -> CDP-1,2-dihexadecanoylglycerol + Diphosphate | cytosol | 2.7.7.41 | 469596.3.peg.2674 | -
Phosphatidylglycerol synthase (n-C16:0) | CDP-1,2-dihexadecanoylglycerol + Glycerol 3-phosphate -> CMP + H+ + Phosphatidylglycerophosphate (dihexadecanoyl, n-C16:0) | cytosol | 2.7.8.5 | 469596.3.peg.1506 or 469596.3.peg.3066 | -
phosphatidylglycerol phosphate phosphatase (n-C16:0) | H2O + Phosphatidylglycerophosphate (dihexadecanoyl, n-C16:0) -> Phosphatidylglycerol (dihexadecanoyl, n-C16:0) + phosphate | cytosol | 3.1.3.27 | 469596.3.peg.3617 | -
Phosphatidylserine syntase (n-C16:0) | CDP-1,2-dihexadecanoylglycerol + L-serine -> CMP + H+ + phosphatidylserine (dihexadecanoyl, n-C16:0) | cytosol | 2.7.8.8 | 469596.3.peg.2188 | -
Phosphatidylserine decarboxylase (n-C16:0) | H+ + phosphatidylserine (dihexadecanoyl, n-C16:0) -> CO2 + phosphatidylethanolamine (dihexadecanoyl, n-C16:0) | cytosol | 4.1.1.65 | 469596.3.peg.2189 | -
1-hexadecanoyl-sn-glycerol 3-phosphate O-acyltransferase (n-C16:0) | 1-hexadecanoyl-sn-glycerol 3-phosphate + Palmitoyl-ACP (n-C16:0ACP) -> acyl carrier protein + 1,2-dihexadecanoyl-sn-glycerol 3-phosphate | cytosol | 2.3.1.51 | 469596.3.peg.1741 | -
Lysophospholipase L1 (2-acylglycerophosphotidate, n-C16:0) | 1-hexadecanoyl-sn-glycerol 3-phosphate + H2O -> Glycerol 3-phosphate + H+ + Hexadecanoate (n-C16:0) | cytosol | - | 469596.3.peg.3501 or 469596.3.peg.878 | -
glycerol-3-phosphate acyltransferase (C16:1) | Glycerol 3-phosphate + cis-hexadec-9-enoyl-[acyl-carrier protein] (n-C16:1) -> 1-hexadec-9-enoyl-sn-glycerol 3-phosphate + acyl carrier protein | cytosol | 2.3.1.15 | 469596.3.peg.2597 and 469596.3.peg.2864 | -
1-hexadec-7-enoyl-sn-glycerol 3-phosphate O-acyltransferase (n-C16:1) | 1-hexadec-9-enoyl-sn-glycerol 3-phosphate + cis-hexadec-9-enoyl-[acyl-carrier protein] (n-C16:1) -> acyl carrier protein + 1,2-dihexadec-9-enoyl-sn-glycerol 3-phosphate | cytosol | 2.3.1.51 | 469596.3.peg.1741 | -
CDP-diacylglycerol synthetase (n-C16:1) | CTP + H+ + 1,2-dihexadec-9-enoyl-sn-glycerol 3-phosphate -> CDP-1,2-dihexadec-9-enoylglycerol + Diphosphate | cytosol | 2.7.7.41 | 469596.3.peg.2674 | -
Phosphatidylglycerol synthase (n-C16:1) | CDP-1,2-dihexadec-9-enoylglycerol + Glycerol 3-phosphate -> CMP + H+ + Phosphatidylglycerophosphate (dihexadec-9-enoyl, n-C16:1) | cytosol | 2.7.8.5 | 469596.3.peg.1506 or 469596.3.peg.3066 | -
phosphatidylglycerol phosphate phosphatase (n-C16:1) | H2O + Phosphatidylglycerophosphate (dihexadec-9-enoyl, n-C16:1) -> Phosphatidylglycerol (dihexadec-9-enoyl, n-C16:1) + phosphate | cytosol | 3.1.3.27 | 469596.3.peg.3617 | -
Phosphatidylserine syntase (n-C16:1) | CDP-1,2-dihexadec-9-enoylglycerol + L-serine -> CMP + H+ + phosphatidylserine (dihexadec-9-enoyl, n-C16:1) | cytosol | 2.7.8.8 | 469596.3.peg.2188 | -
Phosphatidylserine decarboxylase (n-C16:1) | H+ + phosphatidylserine (dihexadec-9-enoyl, n-C16:1) -> CO2 + phosphatidylethanolamine (dihexadec-9enoyl, n-C16:1) | cytosol | 4.1.1.65 | 469596.3.peg.2189 | -
Lysophospholipase L1 (2-acylglycerophosphotidate, n-C16:1) | 1-hexadec-9-enoyl-sn-glycerol 3-phosphate + H2O -> Glycerol 3-phosphate + H+ + Hexadecenoate (n-C16:1) | cytosol | - | 469596.3.peg.3501 or 469596.3.peg.878 | -
glycerol-3-phosphate acyltransferase (C18:0) | Glycerol 3-phosphate + Octadecanoyl-ACP (n-C18:0ACP) -> 1-octadecanoyl-sn-glycerol 3-phosphate + acyl carrier protein | cytosol | 2.3.1.15 | 469596.3.peg.2597 and 469596.3.peg.2864 | -
stearoyl-1-acylglycerol-3-phosphate O-acyltransferase | 1-octadecanoyl-sn-glycerol 3-phosphate + Stearoyl-CoA (n-C18:0CoA) -> CoA + 1,2-dioctadecanoyl-sn-glycerol 3-phosphate | cytosol | - | 469596.3.peg.1741 | -
CDP-diacylglycerol synthetase (n-C18:0) | CTP + H+ + 1,2-dioctadecanoyl-sn-glycerol 3-phosphate -> CDP-1,2-dioctadecanoylglycerol + Diphosphate | cytosol | 2.7.7.41 | 469596.3.peg.2674 | -
Phosphatidylglycerol synthase (n-C18:0) | CDP-1,2-dioctadecanoylglycerol + Glycerol 3-phosphate -> CMP + H+ + Phosphatidylglycerophosphate (dioctadecanoyl, n-C18:0) | cytosol | 2.7.8.5 | 469596.3.peg.1506 or 469596.3.peg.3066 | -
phosphatidylglycerol phosphate phosphatase (n-C18:0) | H2O + Phosphatidylglycerophosphate (dioctadecanoyl, n-C18:0) -> Phosphatidylglycerol (dioctadecanoyl, n-C18:0) + phosphate | cytosol | 3.1.3.27 | 469596.3.peg.3617 | -
Phosphatidylserine syntase (n-C18:0) | CDP-1,2-dioctadecanoylglycerol + L-serine -> CMP + H+ + phosphatidylserine (dioctadecanoyl, n-C18:0) | cytosol | 2.7.8.8 | 469596.3.peg.2188 | -
Phosphatidylserine decarboxylase (n-C18:0) | H+ + phosphatidylserine (dioctadecanoyl, n-C18:0) -> CO2 + phosphatidylethanolamine (dioctadecanoyl, n-C18:0) | cytosol | 4.1.1.65 | 469596.3.peg.2189 | -
1-octadecanoyl-sn-glycerol 3-phosphate O-acyltransferase (n-C18:0) | 1-octadecanoyl-sn-glycerol 3-phosphate + Octadecanoyl-ACP (n-C18:0ACP) -> acyl carrier protein + 1,2-dioctadecanoyl-sn-glycerol 3-phosphate | cytosol | 2.3.1.51 | 469596.3.peg.1741 | -
Lysophospholipase L1 (2-acylglycerophosphotidate, n-C18:0) | 1-octadecanoyl-sn-glycerol 3-phosphate + H2O -> Glycerol 3-phosphate + H+ + octadecanoate (n-C18:0) | cytosol | - | 469596.3.peg.3501 or 469596.3.peg.878 | -
glycerol-3-phosphate acyltransferase (C18:1) | Glycerol 3-phosphate + cis-octadec-11-enoyl-[acyl-carrier protein] (n-C18:1) -> 1-octadec-11-enoyl-sn-glycerol 3-phosphate + acyl carrier protein | cytosol | 2.3.1.15 | 469596.3.peg.2597 and 469596.3.peg.2864 | -
1-octadec-7-enoyl-sn-glycerol 3-phosphate O-acyltransferase (n-C18:1) | 1-octadec-11-enoyl-sn-glycerol 3-phosphate + cis-octadec-11-enoyl-[acyl-carrier protein] (n-C18:1) -> acyl carrier protein + 1,2-dioctadec-11-enoyl-sn-glycerol 3-phosphate | cytosol | 2.3.1.51 | 469596.3.peg.1741 | -
CDP-diacylglycerol synthetase (n-C18:1) | CTP + H+ + 1,2-dioctadec-11-enoyl-sn-glycerol 3-phosphate -> CDP-1,2-dioctadec-11-enoylglycerol + Diphosphate | cytosol | 2.7.7.41 | 469596.3.peg.2674 | -
Phosphatidylglycerol synthase (n-C18:1) | CDP-1,2-dioctadec-11-enoylglycerol + Glycerol 3-phosphate -> CMP + H+ + Phosphatidylglycerophosphate (dioctadec-11-enoyl, n-C18:1) | cytosol | 2.7.8.5 | 469596.3.peg.1506 or 469596.3.peg.3066 | -
phosphatidylglycerol phosphate phosphatase (n-C18:1) | H2O + Phosphatidylglycerophosphate (dioctadec-11-enoyl, n-C18:1) -> Phosphatidylglycerol (dioctadec-11-enoyl, n-C18:1) + phosphate | cytosol | 3.1.3.27 | 469596.3.peg.3617 | -
Phosphatidylserine syntase (n-C18:1) | CDP-1,2-dioctadec-11-enoylglycerol + L-serine -> CMP + H+ + phosphatidylserine (dioctadec-11-enoyl, n-C18:1) | cytosol | 2.7.8.8 | 469596.3.peg.2188 | -
Phosphatidylserine decarboxylase (n-C18:1) | H+ + phosphatidylserine (dioctadec-11-enoyl, n-C18:1) -> CO2 + phosphatidylethanolamine (dioctadec-11-enoyl, n-C18:1) | cytosol | 4.1.1.65 | 469596.3.peg.2189 | -
Lysophospholipase L1 (2-acylglycerophosphotidate, n-C18:1) | 1-octadec-11-enoyl-sn-glycerol 3-phosphate + H2O -> Glycerol 3-phosphate + H+ + octadecenoate (n-C18:1) | cytosol | - | 469596.3.peg.3501 or 469596.3.peg.878 | -
anteisopentadecanoyl-glycerol-3-phosphate O-acyltransferase | fa4coa,Anteiso-C15:0 CoA Anteisopentadecanoyl-CoA + Glycerol 3-phosphate + H+ -> 1-anteisopentadecanoyl-sn-glycerol 3-phosphate (12-methyl-tetradecanoyl, anteiso-C15) + CoA | cytosol | - | 469596.3.peg.2597 and 469596.3.peg.2864 | -
anteisopentadecanoyl-1-acylglycerol-3-phosphate O-acyltransferase | 1-anteisopentadecanoyl-sn-glycerol 3-phosphate (12-methyl-tetradecanoyl, anteiso-C15) + fa4coa,Anteiso-C15:0 CoA Anteisopentadecanoyl-CoA -> CoA + H+ + 1,2-dianteisopentadecanoyl-sn-glycerol 3-phosphate (12-methyl-tetradecanoyl, anteiso-C15) | cytosol | - | 469596.3.peg.1741 | -
anteisopentadecanoyl-phosphatidate cytidylyltransferase | CTP + H+ + 1,2-dianteisopentadecanoyl-sn-glycerol 3-phosphate (12-methyl-tetradecanoyl, anteiso-C15) -> CDP-1,2-dianteisopentadecanoylglycerol (12-methyl-tetradecanoyl, anteiso-C15) + Diphosphate | cytosol | - | 469596.3.peg.2674 | -
anteisopentadecanoyl-CDPdiacylglycerolsn-glycerol-3-phosphate 3-phosphatidyltransferase | CDP-1,2-dianteisopentadecanoylglycerol (12-methyl-tetradecanoyl, anteiso-C15) + Glycerol 3-phosphate -> CMP + H+ + Phosphatidylglycerophosphate (12-methyl-tetradecanoyl, anteiso-C15) | cytosol | - | 469596.3.peg.1506 or 469596.3.peg.3066 | -
anteisopentadecanoyl-Phosphatidylglycerophosphate phosphohydrolase | H2O + Phosphatidylglycerophosphate (12-methyl-tetradecanoyl, anteiso-C15) -> Phosphatidylglycerol (12-methyl-tetradecanoyl, anteiso-C15) + phosphate | cytosol | - | 469596.3.peg.3617 | -
anteisopentadecanoyl-CDPdiacylglycerol-serine O-phosphatidyltransferase | CDP-1,2-dianteisopentadecanoylglycerol (12-methyl-tetradecanoyl, anteiso-C15) + L-serine -> CMP + H+ + Phosphatidylserine (12-methyl-tetradecanoyl, anteiso-C15) | cytosol | - | 469596.3.peg.2188 | -
anteisopentadecanoyl-phosphatidylserine decarboxylase | H+ + Phosphatidylserine (12-methyl-tetradecanoyl, anteiso-C15) -> CO2 + Phosphatidylethanolamine (12-methyl-tetradecanoyl, anteiso-C15) | cytosol | - | 469596.3.peg.2189 | -
anteisoheptadecanoyl-glycerol-3-phosphate O-acyltransferase | fa12coa,Anteiso-C17:0 CoA Anteisoheptadecanoyl-CoA + Glycerol 3-phosphate -> 1-anteisoheptadecanoyl-sn-glycerol 3-phosphate (14-methyl-hexadecanoyl, anteiso-C17) + CoA | cytosol | - | 469596.3.peg.2597 and 469596.3.peg.2864 | -
anteisoheptadecanoyl-1-acylglycerol-3-phosphate O-acyltransferase | 1-anteisoheptadecanoyl-sn-glycerol 3-phosphate (14-methyl-hexadecanoyl, anteiso-C17) + fa12coa,Anteiso-C17:0 CoA Anteisoheptadecanoyl-CoA -> CoA + 1,2-dianteisoheptadecanoyl-sn-glycerol 3-phosphate (14-methyl-hexadecanoyl, anteiso-C17) | cytosol | - | 469596.3.peg.1741 | -
anteisoheptadecanoyl-phosphatidate cytidylyltransferase | CTP + H+ + 1,2-dianteisoheptadecanoyl-sn-glycerol 3-phosphate (14-methyl-hexadecanoyl, anteiso-C17) -> CDP-1,2-dianteisoheptadecanoylglycerol (14-methyl-hexadecanoyl, anteiso-C17) + Diphosphate | cytosol | - | 469596.3.peg.2674 | -
anteisoheptadecanoyl-CDPdiacylglycerolsn-glycerol-3-phosphate 3-phosphatidyltransferase | CDP-1,2-dianteisoheptadecanoylglycerol (14-methyl-hexadecanoyl, anteiso-C17) + Glycerol 3-phosphate -> CMP + H+ + Phosphatidylglycerophosphate (14-methyl-hexadecanoyl, anteiso-C17) | cytosol | - | 469596.3.peg.1506 or 469596.3.peg.3066 | -
anteisoheptadecanoyl-Phosphatidylglycerophosphate phosphohydrolase | H2O + Phosphatidylglycerophosphate (14-methyl-hexadecanoyl, anteiso-C17) -> Phosphatidylglycerol (14-methyl-hexadecanoyl, anteiso-C17) + phosphate | cytosol | - | 469596.3.peg.3617 | -

Subsystem: Glycerophospholipid metabolism